# Biosynthesis of cofactors - Defluviitoga tunisiensis
KEGG pathway dtn01240
Organism: Defluviitoga tunisiensis (Prokaryotes > Bacteria > Thermotogota > Defluviitoga)
Derived from the reference map by orthology, which does not show that the pathway is active here.
Class: Pathway map

## Pyrimidine ribonucleotide biosynthesis, UMP => UDP/UTP,CDP/CTP (module M00052, complete in this genome)
(1) UMP <=> UDP. ATP + UMP <=> ADP + UDP (R00158, EC 2.7.4.22). Catalysed by uridylate kinase: pyrH (DTL3_1442).
(2) UDP <=> UTP. ATP + UDP <=> ADP + UTP (R00156, EC 2.7.4.6). Catalysed by nucleoside-diphosphate kinase: DTL3_0296.
(3) UTP => CTP. ATP + UTP + Ammonia <=> ADP + Orthophosphate + CTP (R00571, EC 6.3.4.2). Catalysed by CTP synthase: pyrG (DTL3_0288). Alternatively: ATP + UTP + L-Glutamine + H2O <=> ADP + Orthophosphate + CTP + L-Glutamate (R00573, EC 6.3.4.2). Catalysed by CTP synthase: pyrG.
(4) CTP <=> CDP. ATP + CDP <=> ADP + CTP (R00570, EC 2.7.4.6). Catalysed by nucleoside-diphosphate kinase: DTL3_0296.

## Coenzyme A biosynthesis, pantothenate => CoA (module M00120, complete in this genome)
(1) Pantothenate => D-4'-Phosphopantothenate. ATP + Pantothenate <=> ADP + D-4'-Phosphopantothenate (R03018, EC 2.7.1.33). Catalysed by type III pantothenate kinase: coaX (DTL3_1423).
(2) D-4'-Phosphopantothenate => (R)-4'-Phosphopantothenoyl-L-cysteine. CTP + D-4'-Phosphopantothenate + L-Cysteine <=> CMP + Diphosphate + (R)-4'-Phosphopantothenoyl-L-cysteine (R04231, EC 6.3.2.5). Catalysed by phosphopantothenoylcysteine decarboxylase / phosphopantothenate---cysteine ligase: coaBC (DTL3_0638).
(3) (R)-4'-Phosphopantothenoyl-L-cysteine => Pantetheine 4'-phosphate. (R)-4'-Phosphopantothenoyl-L-cysteine <=> Pantetheine 4'-phosphate + CO2 (R03269, EC 4.1.1.36). Catalysed by phosphopantothenoylcysteine decarboxylase / phosphopantothenate---cysteine ligase: coaBC.
(4) Pantetheine 4'-phosphate => Dephospho-CoA. ATP + Pantetheine 4'-phosphate <=> Diphosphate + Dephospho-CoA (R03035, EC 2.7.7.3). Catalysed by pantetheine-phosphate adenylyltransferase: coaD (DTL3_1444).
(5) Dephospho-CoA => CoA. ATP + Dephospho-CoA <=> ADP + CoA (R00130, EC 2.7.1.24). Catalysed by dephospho-CoA kinase: DTL3_0516.

## Adenine ribonucleotide biosynthesis, IMP => ADP,ATP (module M00049, complete in this genome)
(1) IMP => N6-(1,2-Dicarboxyethyl)-AMP. GTP + IMP + L-Aspartate <=> GDP + Orthophosphate + N6-(1,2-Dicarboxyethyl)-AMP (R01135, EC 6.3.4.4). Catalysed by adenylosuccinate synthase: purA (DTL3_1640).
(2) N6-(1,2-Dicarboxyethyl)-AMP => AMP. N6-(1,2-Dicarboxyethyl)-AMP <=> Fumarate + AMP (R01083, EC 4.3.2.2). Catalysed by adenylosuccinate lyase: purB (DTL3_0252).
(3) AMP => ADP. ATP + AMP <=> 2 ADP (R00127, EC 2.7.4.3). Catalysed by adenylate kinase: adk (DTL3_0178).
(4) ADP => ATP. ATP + NDP <=> ADP + Nucleoside triphosphate (R00331, EC 2.7.4.6). Catalysed by nucleoside-diphosphate kinase: DTL3_0296.

## C1-unit interconversion, prokaryotes (module M00140, complete in this genome)
(1) Tetrahydrofolate => 5,10-Methylenetetrahydrofolate. 5,10-Methylenetetrahydrofolate + Glycine + H2O <=> Tetrahydrofolate + L-Serine (R00945, EC 2.1.2.1). Catalysed by glycine hydroxymethyltransferase: glyA (DTL3_1580).
(2) 5,10-Methylenetetrahydrofolate <=> 5,10-Methenyltetrahydrofolate. 5,10-Methylenetetrahydrofolate + NADP+ <=> 5,10-Methenyltetrahydrofolate + NADPH (R01220, EC 1.5.1.5). Catalysed by methylenetetrahydrofolate dehydrogenase (NADP+) / methenyltetrahydrofolate cyclohydrolase: folD (DTL3_1433).
(3) 5,10-Methenyltetrahydrofolate <=> 10-Formyltetrahydrofolate. 5,10-Methenyltetrahydrofolate + H2O <=> 10-Formyltetrahydrofolate + H+ (R01655, EC 3.5.4.9). Catalysed by methylenetetrahydrofolate dehydrogenase (NADP+) / methenyltetrahydrofolate cyclohydrolase: folD; methenyltetrahydrofolate cyclohydrolase: DTL3_0530.
(4) 10-Formyltetrahydrofolate => Tetrahydrofolate. Tetrahydrofolate + Formate + ATP <=> ADP + Orthophosphate + 10-Formyltetrahydrofolate (R00943, EC 6.3.4.3). Catalysed by formate--tetrahydrofolate ligase: fhs (DTL3_1432).

## Riboflavin biosynthesis, plants and bacteria, GTP => riboflavin/FMN/FAD (module M00125, partly present)
(1) GTP => 2,5-Diamino-6-(5-phospho-D-ribosylamino)pyrimidin-4(3H)-one. GTP + 4 H2O <=> Formate + 2,5-Diamino-6-(5-phospho-D-ribosylamino)pyrimidin-4(3H)-one + 2 Orthophosphate (R00425, EC 3.5.4.25). Catalysed by 3,4-dihydroxy 2-butanone 4-phosphate synthase / GTP cyclohydrolase II: ribBA (DTL3_0493).
(2) 2,5-Diamino-6-(5-phospho-D-ribosylamino)pyrimidin-4(3H)-one => 5-Amino-6-(5'-phosphoribosylamino)uracil. 2,5-Diamino-6-(5-phospho-D-ribosylamino)pyrimidin-4(3H)-one + H2O <=> 5-Amino-6-(5'-phosphoribosylamino)uracil + Ammonia (R03459, EC 3.5.4.26). Catalysed by diaminohydroxyphosphoribosylaminopyrimidine deaminase / 5-amino-6-(5-phosphoribosylamino)uracil reductase: ribD (DTL3_0491).
(3) 5-Amino-6-(5'-phosphoribosylamino)uracil => 5-Amino-6-(5'-phospho-D-ribitylamino)uracil. 5-Amino-6-(5'-phospho-D-ribitylamino)uracil + NADP+ <=> 5-Amino-6-(5'-phosphoribosylamino)uracil + NADPH + H+ (R03458, EC 1.1.1.193). Catalysed by diaminohydroxyphosphoribosylaminopyrimidine deaminase / 5-amino-6-(5-phosphoribosylamino)uracil reductase: ribD.
(4) 5-Amino-6-(5'-phospho-D-ribitylamino)uracil => 5-Amino-6-(1-D-ribitylamino)uracil. Reaction R07280. No gene is listed for this step.
(5) New starting compound: D-Ribulose 5-phosphate => L-3,4-Dihydroxybutan-2-one 4-phosphate. D-Ribulose 5-phosphate <=> L-3,4-Dihydroxybutan-2-one 4-phosphate + Formate (R07281, EC 4.1.99.12). Catalysed by 3,4-dihydroxy 2-butanone 4-phosphate synthase / GTP cyclohydrolase II: ribBA.
(6) 5-Amino-6-(1-D-ribitylamino)uracil + L-3,4-Dihydroxybutan-2-one 4-phosphate => 6,7-Dimethyl-8-(D-ribityl)lumazine. 5-Amino-6-(1-D-ribitylamino)uracil + L-3,4-Dihydroxybutan-2-one 4-phosphate <=> 6,7-Dimethyl-8-(D-ribityl)lumazine + 2 H2O + Orthophosphate (R04457, EC 2.5.1.78). Catalysed by 6,7-dimethyl-8-ribityllumazine synthase: ribH (DTL3_0494).
(7) 6,7-Dimethyl-8-(D-ribityl)lumazine => Riboflavin. 2 6,7-Dimethyl-8-(D-ribityl)lumazine <=> Riboflavin + 5-Amino-6-(1-D-ribitylamino)uracil (R00066, EC 2.5.1.9). Catalysed by riboflavin synthase: DTL3_0492.
(8) Riboflavin => FMN. ATP + Riboflavin <=> ADP + FMN (R00549, EC 2.7.1.26). Catalysed by riboflavin kinase / FMN adenylyltransferase: DTL3_1266.
(9) FMN => FAD. ATP + FMN <=> Diphosphate + FAD (R00161, EC 2.7.7.2). Catalysed by riboflavin kinase / FMN adenylyltransferase: DTL3_1266.

## Pimeloyl-ACP biosynthesis, BioC-BioH pathway, malonyl-ACP => pimeloyl-ACP (module M00572, partly present)
(1) Malonyl-[acyl-carrier protein] => Malonyl-[acp] methyl ester. Reaction R09543. No gene is listed for this step.
(2) Malonyl-[acp] methyl ester => 3-Ketoglutaryl-[acp] methyl ester. Malonyl-[acp] methyl ester + Malonyl-[acyl-carrier protein] <=> 3-Ketoglutaryl-[acp] methyl ester + CO2 + Acyl-carrier protein (R10115, EC 2.3.1.179). Catalysed by 3-oxoacyl-[acyl-carrier-protein] synthase II: fabF (DTL3_0523).
(3) 3-Ketoglutaryl-[acp] methyl ester => 3-Hydroxyglutaryl-[acp] methyl ester. 3-Ketoglutaryl-[acp] methyl ester + NADPH + H+ <=> 3-Hydroxyglutaryl-[acp] methyl ester + NADP+ (R10116, EC 1.1.1.100). Catalysed by 3-oxoacyl-[acyl-carrier protein] reductase: fabG (DTL3_0528).
(4) 3-Hydroxyglutaryl-[acp] methyl ester => Enoylglutaryl-[acp] methyl ester. 3-Hydroxyglutaryl-[acp] methyl ester <=> Enoylglutaryl-[acp] methyl ester + H2O (R10117, EC 4.2.1.59). Catalysed by 3-hydroxyacyl-[acyl-carrier-protein] dehydratase: fabZ (DTL3_0525).
(5) Enoylglutaryl-[acp] methyl ester => Glutaryl-[acp] methyl ester. Reaction R10118. No gene is listed for this step.
(6) Glutaryl-[acp] methyl ester => 3-Ketopimeloyl-[acp] methyl ester. Glutaryl-[acp] methyl ester + Malonyl-[acyl-carrier protein] <=> 3-Ketopimeloyl-[acp] methyl ester + CO2 + Acyl-carrier protein (R10119, EC 2.3.1.179). Catalysed by 3-oxoacyl-[acyl-carrier-protein] synthase II: fabF.
(7) 3-Ketopimeloyl-[acp] methyl ester => 3-Hydroxypimeloyl-[acp] methyl ester. 3-Ketopimeloyl-[acp] methyl ester + NADPH + H+ <=> 3-Hydroxypimeloyl-[acp] methyl ester + NADP+ (R10120, EC 1.1.1.100). Catalysed by 3-oxoacyl-[acyl-carrier protein] reductase: fabG.
(8) 3-Hydroxypimeloyl-[acp] methyl ester => Enoylpimeloyl-[acp] methyl ester. 3-Hydroxypimeloyl-[acp] methyl ester <=> Enoylpimeloyl-[acp] methyl ester + H2O (R10121, EC 4.2.1.59). Catalysed by 3-hydroxyacyl-[acyl-carrier-protein] dehydratase: fabZ.
(9) Enoylpimeloyl-[acp] methyl ester => Pimeloyl-[acyl-carrier protein] methyl ester. Reaction R10122. No gene is listed for this step.
(10) Pimeloyl-[acyl-carrier protein] methyl ester => Pimeloyl-[acyl-carrier protein]. Reaction R09725. No gene is listed for this step.

## De novo pyrimidine biosynthesis, glutamine (+ PRPP) => UMP (module M00051, partly present)
(1) L-Glutamine => Carbamoyl phosphate. Reaction R00575. No gene is listed for this step.
(2) Carbamoyl phosphate => N-Carbamoyl-L-aspartate. Carbamoyl phosphate + L-Aspartate <=> Orthophosphate + N-Carbamoyl-L-aspartate (R01397, EC 2.1.3.2). Catalysed by aspartate carbamoyltransferase: pyrBI (DTL3_1876).
(3) N-Carbamoyl-L-aspartate => (S)-Dihydroorotate. (S)-Dihydroorotate + H2O <=> N-Carbamoyl-L-aspartate (R01993, EC 3.5.2.3). Catalysed by dihydroorotase: pyrC (DTL3_0062).
(4) (S)-Dihydroorotate => Orotate. (S)-Dihydroorotate + NAD+ <=> Orotate + H+ + NADH (R01869, EC 1.3.1.14). Catalysed by dihydroorotate dehydrogenase electron transfer subunit: DTL3_0061; dihydroorotate dehydrogenase (NAD+) catalytic subunit: DTL3_0060.
(5) Orotate + 5-Phospho-alpha-D-ribose 1-diphosphate => Orotidine 5'-phosphate. Orotidine 5'-phosphate + Diphosphate <=> Orotate + 5-Phospho-alpha-D-ribose 1-diphosphate (R01870, EC 2.4.2.10). Catalysed by orotate phosphoribosyltransferase: DTL3_0904.
(6) Orotidine 5'-phosphate => UMP. Orotidine 5'-phosphate <=> UMP + CO2 (R00965, EC 4.1.1.23). Catalysed by orotidine-5'-phosphate decarboxylase: DTL3_0953.

## NAD biosynthesis, aspartate => quinolinate => NAD (module M00115, partly present)
(1) L-Aspartate => Iminoaspartate. Reaction R00481 or R07410 or R07407. No gene is listed for this step.
(2) Iminoaspartate => Quinolinate. Quinolinate + 2 H2O + Orthophosphate <=> Iminoaspartate + Glycerone phosphate (R04292, EC 2.5.1.72). Catalysed by quinolinate synthase: nadA (DTL3_0490).
(3) Quinolinate => Nicotinate D-ribonucleotide. Nicotinate D-ribonucleotide + Diphosphate + CO2 <=> Quinolinate + 5-Phospho-alpha-D-ribose 1-diphosphate (R03348, EC 2.4.2.19). Catalysed by nicotinate-nucleotide pyrophosphorylase (carboxylating): nadC (DTL3_0489).
(4) Nicotinate D-ribonucleotide => Deamino-NAD+. ATP + Nicotinate D-ribonucleotide <=> Diphosphate + Deamino-NAD+ (R03005, EC 2.7.7.18). Catalysed by nicotinate-nucleotide adenylyltransferase: nadD (DTL3_0532).
(5) Deamino-NAD+ => NAD+. ATP + Deamino-NAD+ + L-Glutamine + H2O <=> AMP + Diphosphate + NAD+ + L-Glutamate (R00257, EC 6.3.5.1). Catalysed by NAD+ synthase (glutamine-hydrolysing): nadE2 (DTL3_1221).

## Further reactions
* L-Glutamate => L-Glutamyl-tRNA(Glu). tRNA(Glu) + L-Glutamate + ATP <=> L-Glutamyl-tRNA(Glu) + Diphosphate + AMP (R05578, EC 6.1.1.17, 6.1.1.24). Catalysed by glutamyl-tRNA synthetase: gltX2 (DTL3_0006); nondiscriminating glutamyl-tRNA synthetase: gltX2 (DTL3_0006), gltX1 (DTL3_0639).
* Adenylyl-[sulfur-carrier protein] => Thiocarboxy-[sulfur-carrier protein]. [Enzyme]-S-sulfanylcysteine + Adenylyl-[sulfur-carrier protein] + Reduced acceptor <=> AMP + Thiocarboxy-[sulfur-carrier protein] + [Enzyme]-cysteine + Acceptor (R07461, EC 2.8.1.4). Catalysed by tRNA uracil 4-sulfurtransferase: DTL3_1804.
* Cob(II)yrinate a,c diamide => Adenosyl cobyrinate a,c diamide. 2 ATP + 2 Cob(II)yrinate a,c diamide + [Reduced NADPH---hemoprotein reductase] <=> 2 Triphosphate + 2 Adenosyl cobyrinate a,c diamide + [Oxidized NADPH---hemoprotein reductase] (R12184, EC 2.5.1.17). Catalysed by cob(I)alamin adenosyltransferase: DTL3_0843.
* D-Fructose 6-phosphate => D-Mannose 6-phosphate. D-Mannose 6-phosphate <=> D-Fructose 6-phosphate (R00772, EC 5.3.1.8). Catalysed by mannose-6-phosphate isomerase: DTL3_1173.
* Dihydropteroate => Dihydrofolate. ATP + Dihydropteroate + L-Glutamate <=> ADP + Orthophosphate + Dihydrofolate (R02237, EC 6.3.2.12, 6.3.2.17). Catalysed by dihydrofolate synthase / folylpolyglutamate synthase: DTL3_1706.
* Dihydrofolate <=> Tetrahydrofolate. Tetrahydrofolate + NAD+ <=> Dihydrofolate + NADH + H+ (R00936, EC 1.5.1.3). Catalysed by dihydrofolate reductase: DTL3_0897.
* Dihydrofolate <=> Tetrahydrofolate. Tetrahydrofolate + NADP+ <=> Dihydrofolate + NADPH + H+ (R00939, EC 1.5.1.3). Catalysed by dihydrofolate reductase: DTL3_0897.
* Thiamin monophosphate => Thiamine. Thiamin monophosphate + H2O <=> Thiamine + Orthophosphate (R02135, EC 3.1.3.1). Catalysed by alkaline phosphatase: DTL3_0571, DTL3_0707, DTL3_0845, DTL3_1796.
* Thiamine => Thiamin diphosphate. ATP + Thiamine <=> AMP + Thiamin diphosphate (R00619, EC 2.7.6.2). Catalysed by thiamine pyrophosphokinase: DTL3_1642.
* (2R)-O-Phospho-3-sulfolactate => (2R)-3-Sulfolactate. (2R)-O-Phospho-3-sulfolactate + H2O <=> (2R)-3-Sulfolactate + Orthophosphate (R05789, EC 3.1.3.71). Catalysed by 2-phosphosulfolactate phosphatase: DTL3_0932.
* L-Valine <=> 3-Methyl-2-oxobutanoic acid. L-Valine + 2-Oxoglutarate <=> 3-Methyl-2-oxobutanoic acid + L-Glutamate (R01214, EC 2.6.1.42). Catalysed by branched-chain amino acid aminotransferase: DTL3_1808.
* Octanoyl-[acp] => [Glycine cleavage system H]-N6-octanoyl-L-lysine. Octanoyl-[acp] + Glycine cleavage system H <=> [Glycine cleavage system H]-N6-octanoyl-L-lysine + Acyl-carrier protein (R12428, EC 2.3.1.181). Catalysed by lipoyl(octanoyl) transferase: DTL3_0385.
* 7,8-Dihydroneopterin 3'-triphosphate => 7,8-Dihydroneopterin. 7,8-Dihydroneopterin 3'-triphosphate + 3 H2O <=> 7,8-Dihydroneopterin + 3 Orthophosphate (R04620, EC 3.1.3.1). Catalysed by alkaline phosphatase: DTL3_0571, DTL3_0707, DTL3_0845, DTL3_1796.
* Phylloquinone => Phylloquinol. Phylloquinone + NADH + H+ <=> Phylloquinol + NAD+ (R03816, EC 1.6.5.2). Catalysed by NAD(P)H dehydrogenase (quinone): wrbA (DTL3_0336).
* Menaquinone => Menaquinol. Menaquinone + H+ + NADH <=> Menaquinol + NAD+ (R02964, EC 1.6.5.2). Catalysed by NAD(P)H dehydrogenase (quinone): wrbA.
* NAD+ => NADP+. ATP + NAD+ <=> ADP + NADP+ (R00104, EC 2.7.1.23). Catalysed by NAD+ kinase: ppnK (DTL3_1302).
* 6-Hydroxymethyl-7,8-dihydropterin diphosphate => N-[(7,8-Dihydropterin-6-yl)methyl]-4-(beta-D-ribofuranosyl)aniline 5'-phosphate. 6-Hydroxymethyl-7,8-dihydropterin diphosphate + 4-(beta-D-Ribofuranosyl)aniline 5'-phosphate <=> N-[(7,8-Dihydropterin-6-yl)methyl]-4-(beta-D-ribofuranosyl)aniline 5'-phosphate + Diphosphate (R10339, EC 2.5.1.105). Catalysed by 7,8-dihydropterin-6-yl-methyl-4-(beta-D-ribofuranosyl)aminobenzene 5'-phosphate synthase: DTL3_1038.
* Dihydrofolate <=> Folate. Dihydrofolate + NAD+ <=> Folate + NADH + H+ (R02235, EC 1.5.1.3). Catalysed by dihydrofolate reductase: DTL3_0897.
* Folate => Tetrahydrofolate. Tetrahydrofolate + 2 NAD+ <=> Folate + 2 NADH + 2 H+ (R00937, EC 1.5.1.3). Catalysed by dihydrofolate reductase: DTL3_0897.
* Tetrahydrofolate <=> THF-L-glutamate. ATP + Tetrahydrofolate + L-Glutamate <=> ADP + Orthophosphate + THF-L-glutamate (R00942, EC 6.3.2.17). Catalysed by dihydrofolate synthase / folylpolyglutamate synthase: DTL3_1706.
* Folate => Tetrahydrofolate. Tetrahydrofolate + 2 NADP+ <=> Folate + 2 NADPH + 2 H+ (R00940, EC 1.5.1.3). Catalysed by dihydrofolate reductase: DTL3_0897.
* Dihydrofolate <=> Folate. Dihydrofolate + NADP+ <=> Folate + NADPH + H+ (R02236, EC 1.5.1.3). Catalysed by dihydrofolate reductase: DTL3_0897.
* Enzyme N6-(dihydrolipoyl)lysine <=> Enzyme N6-(lipoyl)lysine. Enzyme N6-(dihydrolipoyl)lysine + NAD+ <=> Enzyme N6-(lipoyl)lysine + NADH + H+ (R07618, EC 1.8.1.4). Catalysed by dihydrolipoyl dehydrogenase: DTL3_0584.
* Pyridoxal <=> Pyridoxal phosphate. ATP + Pyridoxal <=> ADP + Pyridoxal phosphate (R00174, EC 2.7.1.35). Catalysed by pyridoxine kinase: DTL3_0712.
* L-Methionine => S-Adenosyl-L-methionine. Orthophosphate + Diphosphate + S-Adenosyl-L-methionine <=> ATP + L-Methionine + H2O (R00177, EC 2.5.1.6). Catalysed by S-adenosylmethionine synthetase: metK (DTL3_1621).
* Nicotinamide => Nicotinate. Nicotinamide + H2O <=> Nicotinate + Ammonia (R01268, EC 3.5.1.19). Catalysed by nicotinamidase/pyrazinamidase: DTL3_1533.
* Nicotinate => Nicotinate D-ribonucleotide. Nicotinate D-ribonucleotide + Diphosphate + ADP + Orthophosphate <=> Nicotinate + 5-Phospho-alpha-D-ribose 1-diphosphate + ATP + H2O + H+ (R01724, EC 6.3.4.21). Catalysed by nicotinate phosphoribosyltransferase: DTL3_1308.
* Cob(I)alamin => Cobamide coenzyme. ATP + Cob(I)alamin <=> Triphosphate + Cobamide coenzyme (R01492, EC 2.5.1.17). Catalysed by cob(I)alamin adenosyltransferase: DTL3_0843.
* Pyridoxine <=> Pyridoxine phosphate. ATP + Pyridoxine <=> ADP + Pyridoxine phosphate (R01909, EC 2.7.1.35). Catalysed by pyridoxine kinase: DTL3_0712.
* L-Cysteine => [Enzyme]-S-sulfanylcysteine. [Enzyme]-cysteine + L-Cysteine <=> [Enzyme]-S-sulfanylcysteine + L-Alanine (R07460, EC 2.8.1.7). Catalysed by cysteine desulfurase: DTL3_0089.
* 7,8-Dihydrobiopterin => Tetrahydrobiopterin. Tetrahydrobiopterin + NADP+ <=> 7,8-Dihydrobiopterin + NADPH + H+ (R11765, EC 1.5.1.3). Catalysed by dihydrofolate reductase: DTL3_0897.
* THF-polyglutamate <=> THF-polyglutamate. ATP + THF-polyglutamate(n) + L-Glutamate <=> ADP + Orthophosphate + THF-polyglutamate(n+1) (R04241, EC 6.3.2.17). Catalysed by dihydrofolate synthase / folylpolyglutamate synthase: DTL3_1706.

## Modules complete in this genome
* Adenine ribonucleotide biosynthesis, IMP => ADP,ATP (M00049)
* Pyrimidine ribonucleotide biosynthesis, UMP => UDP/UTP,CDP/CTP (M00052)
* C1-unit interconversion, prokaryotes (M00140)
* Coenzyme A biosynthesis, pantothenate => CoA (M00120)
